Vitamin B2 metabolism in Mus musculus
Subsystem of Mus musculus (SchroederLabWSU/ecMMU1868-TPS), a genome-scale metabolic model of Mus musculus. It holds 13 reactions and 10 genes.

- FAD + H2O + 2106.31 prot_A0A0R4J1Q7 -> AMP + Flavin Mononucleotide + 2 H+ in the cytoplasm. FAD diphosphatase (EC 3.6.1.18, 3.6.1.9), encoded by Enpp1.
- Flavin Mononucleotide + H2O + 0.00932349 prot_Q4VAI2 -> Orthophosphate + Riboflavin in the cytoplasm. Acid phosphatase (FMN) (EC 3.1.3.102, 3.1.3.2), encoded by Acp1.
- ATP + 0.712296 prot_Q8CFV9 + Riboflavin -> ADP + Flavin Mononucleotide + H+ in the cytoplasm. Riboflavin kinase (EC 2.7.1.26), encoded by Rfk.
- Flavin Mononucleotide + H2O + 10.1197 prot_Q8CE08 -> Orthophosphate + Riboflavin in the cytoplasm. Acid phosphatase (FMN) (EC 3.1.3.102, 3.1.3.2), encoded by Acp3.
- Flavin Mononucleotide + H2O + 0.0244081 prot_Q8BP40 -> Orthophosphate + Riboflavin in the cytoplasm. Acid phosphatase (FMN) (EC 3.1.3.102, 3.1.3.2), encoded by Acp6.
- Flavin Mononucleotide + H2O + 0.0188638 prot_Q05117 -> Orthophosphate + Riboflavin in the cytoplasm. Acid phosphatase (FMN) (EC 3.1.3.102, 3.1.3.2), encoded by Acp5.
- ATP + Flavin Mononucleotide + H+ + 2.0556 prot_Q8R123 -> FAD + Diphosphate in the cytoplasm. FMN adenylyltransferase (EC 2.7.7.2), encoded by Flad1.
- FAD + H2O + 152.941 prot_A0A1W2P6R0 -> AMP + Flavin Mononucleotide + 2 H+ in the cytoplasm. FAD diphosphatase (EC 3.6.1.18, 3.6.1.9), encoded by Enpp3.
- FAD [extracellular] + H2O [extracellular] + 2106.31 prot_A0A0R4J1Q7 [cytoplasm] -> AMP [extracellular] + Flavin Mononucleotide [extracellular] + 2 H+ [extracellular]. FAD diphosphatase (EC 3.6.1.18, 3.6.1.9), encoded by Enpp1.
- FAD + H+ + NADH + 0.910841 prot_standard -> FADH2 + NAD+ in the cytoplasm. FAD reductase (EC 1.5.1.36, 1.5.1.37, 1.5.1.45), no gene assigned.
- FAD + H+ + NADPH + 5.5362 prot_A0A0U1RPU7 -> FADH2 + NADP+ in the cytoplasm. FAD reductase (EC 1.5.1.30, 1.5.1.45), encoded by Blvrb.
- 4 Iron (Fe2+) + 4 H+ + Oxygen + 2.84188 prot_A2AI62 -> 4 Iron (Fe3+) + 2 H2O in the cytoplasm. Ferroxidase (EC 1.16.3.1), encoded by Heph.
- H2O + Nicotinamide Ribotide + 0.910841 prot_standard -> Orthophosphate + N-Ribosylnicotinamide in the cytoplasm. Nicotinamide ribonucleotide phosphohydrolase (EC 3.1.3.-, 3.1.3.5), no gene assigned.

Genes: Acp1, Acp3, Acp6, Acp5, Enpp1, Enpp3, Blvrb, Heph, Flad1, Rfk